Path2Models BMID000000142598: Benzoxazinoid biosynthesis
Organism: Streptococcus pneumoniae SPN034156
1 reaction and 1 gene.
The model assigns no subsystems; reactions are grouped by the KEGG pathway of their KEGG reaction, so a group may be only a fragment of its pathway. Arrows are two-way because the pipeline did not curate directions.

1. (1S,2R)-1-C-(indol-3-yl)glycerol 3-phosphate D-glyceraldehyde-3-phosphate-lyase (MNXR5141_i), EC 4.1.2.8, 4.2.1.20
   indole + D-glyceraldehyde 3-phosphate ⇌ (1S,2R)-1-C-(indol-3-yl)glycerol 3-phosphate(2-)  (intracellular)
   Genes: SPN034156_06660